Pyrimidine metabolism in Porphyromonas catoniae F0037
Subsystem of 1127696.149 (emmamglass/ProbioticsAndWomensHealth), a genome-scale metabolic model of Porphyromonas catoniae F0037. It holds 57 reactions and 39 genes.
The model file names no subsystems; reactions are grouped by the subsystem or pathway that their identifiers have in BiGG, VMH, KEGG or MetaCyc, so a group may be only a fragment of its pathway.
Identifiers like pgi:PG_1856 are KEGG genes, often of other species, which seem to stand in for this genome's matching genes.

1. Dcmp Aminohydrolase, EC 3.5.4.12
   dCMP + H2O + H+ ⇌ dUMP + NH3  (cytosol)
   Genes: pgi:PG_1856

2. 5'-Nucleotidase (Dump), EC 3.1.3.5
   H2O + dUMP → Deoxyuridine + Phosphate  (cytosol)
   Genes: pgi:PG_2163 or vim:GWK91_15975

3. ATP:deoxyuridine 5'-phosphotransferase, EC 2.7.1.21
   ATP + Deoxyuridine ⇌ ADP + H+ + dUMP  (cytosol)
   Genes: pcre:NCTC12858_00708

4. 5,10-Methylenetetrahydrofolate:dUMP C-methyltransferase, EC 2.1.1.45
   5-10-Methylenetetrahydrofolate + dUMP → Dihydrofolate + dTMP  (cytosol)
   Genes: pgi:PG_2060 or lbj:LBJ_0746

5. 5'-nucleotidase (dTMP), EC 3.1.3.35, 3.1.3.5
   dTMP + H2O → Thymidine + Phosphate  (cytosol)
   Genes: pgi:PG_2163 or vim:GWK91_15975

6. ATP:thymidine 5'-phosphotransferase, EC 2.7.1.21
   Thymidine + ATP ⇌ dTMP + ADP + H+  (cytosol)
   Genes: pcre:NCTC12858_00708

7. ATP:dTMP phosphotransferase, EC 2.7.4.12, 2.7.4.13, 2.7.4.9
   ATP + H+ + dTMP ⇌ ADP + dTDP  (cytosol)

8. dTTP:cytidine 5'-phosphotransferase, EC 2.7.1.48
   TTP + Cytidine ⇌ dTDP + CMP + H+  (cytosol)
   Genes: pcre:NCTC12858_01196

9. dTTP:uridine 5'-phosphotransferase, EC 2.7.1.48
   Uridine + TTP ⇌ H+ + UMP + dTDP  (cytosol)
   Genes: pcre:NCTC12858_01196

10. Rxnqt-4150, EC 3.1.3.5
   UMP + H2O → Uridine + Phosphate  (cytosol)
   Genes: pgi:PG_2163 or vim:GWK91_15975

11. ITP:uridine 5'-phosphotransferase, EC 2.7.1.48
   ITP + Uridine ⇌ H+ + IDP + UMP  (cytosol)
   Genes: pcre:NCTC12858_01196

12. ITP:cytidine 5'-phosphotransferase, EC 2.7.1.48
   ITP + Cytidine ⇌ CMP + H+ + IDP  (cytosol)
   Genes: pcre:NCTC12858_01196

13. dUTP:uridine 5'-phosphotransferase, EC 2.7.1.48
   dUTP + Uridine ⇌ dUDP + H+ + UMP  (cytosol)
   Genes: pcre:NCTC12858_01196

14. dGTP:uridine 5'-phosphotransferase, EC 2.7.1.48
   dGTP + Uridine ⇌ dGDP + H+ + UMP  (cytosol)
   Genes: pcre:NCTC12858_01196

15. GTP:uridine 5'-phosphotransferase, EC 2.7.1.48
   GTP + Uridine ⇌ GDP + H+ + UMP  (cytosol)
   Genes: pcre:NCTC12858_01196

16. UTP:uridine 5'-phosphotransferase, EC 2.7.1.48
   UTP + Uridine ⇌ UDP + H+ + UMP  (cytosol)
   Genes: pcre:NCTC12858_01196

17. dCTP:uridine 5'-phosphotransferase, EC 2.7.1.48
   Uridine + dCTP ⇌ H+ + UMP + dCDP  (cytosol)
   Genes: pcre:NCTC12858_01196

18. ATP:uridine 5'-phosphotransferase, EC 2.7.1.48
   ATP + Uridine ⇌ ADP + H+ + UMP  (cytosol)
   Genes: pcre:NCTC12858_01196

19. dATP:uridine 5'-phosphotransferase, EC 2.7.1.48
   dATP + Uridine ⇌ H+ + UMP + dADP  (cytosol)
   Genes: pcre:NCTC12858_01196

20. Ump Kinase, EC 2.7.4.14, 2.7.4.22, 2.7.4.4
   ATP + H+ + UMP ⇌ ADP + UDP  (cytosol)
   Genes: pgi:PG_1902 or pgi:PG_0603

21. dATP:cytidine 5'-phosphotransferase, EC 2.7.1.48
   dATP + Cytidine ⇌ dADP + CMP + H+  (cytosol)
   Genes: pcre:NCTC12858_01196

22. dCTP:cytidine 5'-phosphotransferase, EC 2.7.1.48
   dCTP + Cytidine ⇌ dCDP + CMP + H+  (cytosol)
   Genes: pcre:NCTC12858_01196

23. 2'-Deoxycytidine diphosphate:oxidized-thioredoxin 2'-oxidoreductase, EC 1.17.4.1
   CDP + trdrd ⇌ H2O + dCDP + trdox  (cytosol)
   Genes: bcad:DBX24_06560 or este:HNV03_02680 or erb:A4V01_17815

24. Cytidylate Kinase, EC 2.7.4.14, 2.7.4.25
   ATP + H+ + dCMP ⇌ ADP + dCDP  (cytosol)
   Genes: pgi:PG_0603

25. 2'-Deoxyuridine 5'-diphosphate:oxidized-thioredoxin, EC 1.17.4.1
   trdrd + UDP ⇌ trdox + H2O + dUDP  (cytosol)
   Genes: bcad:DBX24_06560 or este:HNV03_02680 or erb:A4V01_17815

26. dUTP:cytidine 5'-phosphotransferase, EC 2.7.1.48
   dUTP + Cytidine ⇌ CMP + H+ + dUDP  (cytosol)
   Genes: pcre:NCTC12858_01196

27. Thioredoxin Reductase (Nadph), EC 1.6.4.5, 1.8.1.9
   NADPH + H+ + trdox ⇌ NADP + trdrd  (cytosol)
   Genes: goq:ACH46_10195 or pgi:PG_1134 or mkr:MKOR_10210 or mul:MUL_1479

28. 2'-Deoxyuridine 5'-Triphosphate:Oxydized-Thioredoxin 2'-Oxidoreductase, EC 1.17.4.2
   CTP + trdrd ⇌ H2O + dCTP + trdox  (cytosol)
   Genes: ote:Oter_1788

29. 2'-Deoxyuridine 5'-Triphosphate:Oxydized-Thioredoxin 2'-Oxidoreductase, EC 1.17.4.2
   UTP + trdrd ⇌ H2O + dUTP + trdox  (cytosol)
   Genes: ote:Oter_1788

30. Dutp Pyrophosphatase, EC 3.6.1.19, 3.6.1.23
   H2O + dUTP → PPi + 2 H+ + dUMP  (cytosol)
   Genes: pgt:PGTDC60_0698 or pgn:PGN_0997 or pgi:PG_1703

31. dGTP:cytidine 5'-phosphotransferase, EC 2.7.1.48
   dGTP + Cytidine ⇌ CMP + H+ + dGDP  (cytosol)
   Genes: pcre:NCTC12858_01196

32. Cytidine Deaminase, EC 3.5.4.5
   H2O + H+ + Cytidine ⇌ NH3 + Uridine  (cytosol)
   Genes: pcre:NCTC12858_00037 or dau:Daud_2046

33. Uridine:Phosphate Alpha-D-Ribosyltransferase, EC 2.4.2.2, 2.4.2.3
   Phosphate + Uridine ⇌ Uracil + Ribose 1-phosphate  (cytosol)
   Genes: pcre:NCTC12858_01614

34. UMP diphosphorylase, EC 2.4.2.9
   Uracil + PRPP → PPi + H+ + UMP  (cytosol)
   Genes: parc:CI960_09470

35. deoxyuridine:orthophosphate 2-deoxy-D-ribosyltransferase, EC 2.4.2.1, 2.4.2.23, 2.4.2.3
   Phosphate + Deoxyuridine ⇌ Uracil + deoxyribose-1-phosphate  (cytosol)
   Genes: pgi:PG_0558 or pcre:NCTC12858_01614

36. Deoxycytidine aminohydrolase, EC 3.5.4.14, 3.5.4.5
   H2O + H+ + Deoxycytidine ⇌ NH3 + Deoxyuridine  (cytosol)
   Genes: pcre:NCTC12858_00037 or dau:Daud_2046

37. 5'-Nucleotidase (Dcmp), EC 3.1.3.-, 3.1.3.5
   H2O + dCMP → Deoxycytidine + Phosphate  (cytosol)
   Genes: pgi:PG_2163 or vim:GWK91_15975

38. Cytidine-5'-Monophosphate Phosphohydrolase, EC 3.1.3.5, 3.1.3.91
   CMP + H2O → Cytidine + Phosphate  (cytosol)
   Genes: pgi:PG_2163 or vim:GWK91_15975

39. UTP:cytidine 5'-phosphotransferase, EC 2.7.1.48
   UTP + Cytidine ⇌ UDP + CMP + H+  (cytosol)
   Genes: pcre:NCTC12858_01196

40. ATP:cytidine 5'-phosphotransferase, EC 2.7.1.-, 2.7.1.213, 2.7.1.48
   ATP + Cytidine ⇌ ADP + CMP + H+  (cytosol)
   Genes: pcre:NCTC12858_01196

41. GTP:cytidine 5'-phosphotransferase, EC 2.7.1.-, 2.7.1.48
   GTP + Cytidine ⇌ GDP + CMP + H+  (cytosol)
   Genes: pcre:NCTC12858_01196

42. CTP synthase, EC 6.3.4.2
   H2O + ATP + L-Glutamine + UTP → ADP + Phosphate + L-Glutamate + CTP + 2 H+  (cytosol)
   Genes: pgn:PGN_1447

43. Utp:Ammonia Ligase (Adp-Forming), EC 6.3.4.2
   ATP + NH3 + UTP → ADP + Phosphate + CTP + 2 H+  (cytosol)
   Genes: pgn:PGN_1447

44. CARBPSYN-RXN, EC 6.3.5.5
   H2O + 2 ATP + L-Glutamine + H2CO3 → 2 ADP + Phosphate + L-Glutamate + 2 H+ + Carbamoylphosphate  (cytosol)
   Genes: haxi:HAALTHF_04080n or pgn:PGN_1443 or pgi:PG_0529

45. ASPCARBTRANS-RXN, EC 2.1.3.2
   Carbamoylphosphate + L-Aspartate → N-Carbamoyl-L-aspartate + Phosphate + H+  (cytosol)
   Genes: pcre:NCTC12858_00976 or pgi:PG_0357

46. Dihydroorotase, EC 3.5.2.3
   H+ + N-Carbamoyl-L-aspartate ⇌ H2O + S-Dihydroorotate  (cytosol)
   Genes: pgn:PGN_1027

47. (S)-Dihydroorotate:Nad+ Oxidoreductase, EC 1.3.1.14, 1.3.3.2
   S-Dihydroorotate + NAD ⇌ Orotate + NADH + H+  (cytosol)
   Genes: pgi:PG_1065 or tmr:Tmar_2047

48. OPRT, EC 2.4.2.10
   Orotidylic acid + PPi + H+ ⇌ PRPP + Orotate  (cytosol)
   Genes: pgn:PGN_1140

49. 3-Hydroxypropionate:Nadp+ Oxidoreductase, EC 1.1.1.-, 1.1.1.298
   Hydracrylic acid + NADP ⇌ 3-Oxopropanoate + NADPH + H+  (cytosol)
   Genes: bip:Bint_0376

50. Cytidylate Kinase, EC 2.7.4.14, 2.7.4.25
   ATP + CMP + H+ ⇌ ADP + CDP  (cytosol)
   Genes: pgi:PG_0603

51. 5-Methylcytosine aminohydrolase, EC 3.5.4.1
   5-Methylcytosine + H2O + H+ ⇌ Thymine + NH3  (cytosol)
   Genes: loki:Lokiarch_40350

52. Cytosine aminohydrolase, EC 3.5.4.1
   Cytosine + H2O + H+ → NH3 + Uracil  (cytosol)
   Genes: loki:Lokiarch_40350

53. ODCase, EC 4.1.1.23
   H+ + Orotidylic acid → CO2 + UMP  (cytosol)
   Genes: pcre:NCTC12858_00273

54. 2',3'-Cyclic UMP 3'-nucleotidohydrolase, EC 3.1.4.16
   2',3'-Cyclic UMP + H2O ⇌ 3'-UMP + H+  (cytosol)
   Genes: pgn:PGN_0282 or vim:GWK91_15975

55. 3'-nucleotidase (3'-UMP), EC 3.1.3.6
   H2O + 3'-UMP → Phosphate + Uridine  (cytosol)
   Genes: pgn:PGN_0282 or vim:GWK91_15975

56. 2',3'-Cyclic CMP 3'-nucleotidohydrolase, EC 3.1.4.16
   2',3'-Cyclic CMP + H2O ⇌ 3'-CMP + H+  (cytosol)
   Genes: pgn:PGN_0282 or vim:GWK91_15975

57. 3'-nucleotidase (3'-cMP), EC 3.1.3.6
   H2O + 3'-CMP → Phosphate + Cytidine  (cytosol)
   Genes: pgn:PGN_0282 or vim:GWK91_15975

Genes: pgi:PG_1856, pgi:PG_2163, vim:GWK91_15975, pgi:PG_1065, tmr:Tmar_2047, pcre:NCTC12858_00708, pgn:PGN_1447, pcre:NCTC12858_00976, pgi:PG_0357, haxi:HAALTHF_04080n, pgn:PGN_1443, pgi:PG_0529, parc:CI960_09470, pcre:NCTC12858_01196, pgi:PG_2060, lbj:LBJ_0746, bcad:DBX24_06560, este:HNV03_02680, erb:A4V01_17815, pcre:NCTC12858_00037, dau:Daud_2046, pgi:PG_0558, pcre:NCTC12858_01614, bip:Bint_0376, pgi:PG_1902, pgi:PG_0603, goq:ACH46_10195, pgi:PG_1134, mkr:MKOR_10210, mul:MUL_1479, pgn:PGN_1140, loki:Lokiarch_40350, ote:Oter_1788, pcre:NCTC12858_00273, pgt:PGTDC60_0698, pgn:PGN_0997, pgi:PG_1703, pgn:PGN_0282, pgn:PGN_1027